modelseed (mishakula-group/BioEMMA_article): Arginine and proline metabolism
Organism: an organism or community that the file does not name
33 reactions and 30 genes.
The model file names no subsystems; reactions are grouped by the subsystem or pathway that their identifiers have in BiGG, VMH, KEGG or MetaCyc, so a group may be only a fragment of its pathway.

reaction | equation | compartment | EC | gene rule | PMID
Creatinine iminohydrolase | H2O + H+ + Creatinine <=> NH3 + N-Methylhydantoin | cytosol | 3.5.4.1, 3.5.4.21 | BJKHBEAE_03351 | -
gamma-glutamyl-gamma aminobutyric acid dehydrogenase | H2O + NADP + gamma-glutamyl-gamma-butyraldehyde => NADPH + 2 H+ + gamma-Glutamyl-GABA | cytosol | 1.2.1.- | BJKHBEAE_02900 | -
4-(Glutamylamino)butanoate amidohydrolase | H2O + gamma-Glutamyl-GABA <=> L-Glutamate + GABA | cytosol | 3.5.1.94 | BJKHBEAE_02902 | -
N2-succinyl-L-ornithine:2-oxoglutarate 5-aminotransferase | 2-Oxoglutarate + N2-Succinyl-L-ornithine <=> L-Glutamate + N-Succinyl-L-glutamate 5-semialdehyde | cytosol | 2.6.1.13, 2.6.1.81 | BJKHBEAE_00240 | -
ATP:L-glutamate 5-phosphotransferase | ATP + L-Glutamate => ADP + L-Glutamyl 5-phosphate | cytosol | 2.7.2.11 | BJKHBEAE_03772 | -
L-glutamate-5-semialdehyde:NADP+ 5-oxidoreductase (phosphorylating) | NADPH + H+ + L-Glutamyl 5-phosphate => NADP + Phosphate + L-Glutamate5-semialdehyde | cytosol | 1.2.1.41 | BJKHBEAE_03771 | -
L-Glutamate 5-semialdehyde:NAD+ oxidoreductase | H2O + NAD + L-Glutamate5-semialdehyde => NADH + L-Glutamate + 2 H+ | cytosol | 1.2.1.88, 1.5.1.12 | BJKHBEAE_03611 | -
Acetyl-CoA:L-glutamate N-acetyltransferase | Acetyl-CoA + L-Glutamate => CoA + H+ + N-Acetyl-L-glutamate | cytosol | 2.3.1.1 | BJKHBEAE_00868 | -
ATP:N-acetyl-L-glutamate 5-phosphotransferase | ATP + N-Acetyl-L-glutamate <=> ADP + n-acetylglutamyl-phosphate | cytosol | 2.7.2.8 | BJKHBEAE_03254 | -
N-acetyl-L-glutamate-5-semialdehyde:NADP+ 5-oxidoreductase (phosphrylating) | NADPH + H+ + n-acetylglutamyl-phosphate => NADP + Phosphate + 2-Acetamido-5-oxopentanoate | cytosol | 1.2.1.38 | BJKHBEAE_03253 | -
N2-Acetyl-L-ornithine:2-oxoglutarate aminotransferase | 2-Oxoglutarate + N-Acetylornithine <=> L-Glutamate + 2-Acetamido-5-oxopentanoate | cytosol | 2.6.1.11 | BJKHBEAE_02747 | -
putrescine:2-oxoglutarate aminotransferase | 2-Oxoglutarate + Putrescine <=> L-Glutamate + 4-Aminobutanal | cytosol | 2.6.1.29, 2.6.1.82 | BJKHBEAE_01881 | -
glutamate putrescine ligase | ATP + L-Glutamate + Putrescine => ADP + Phosphate + H+ + gamma-L-Glutamylputrescine | cytosol | 6.3.1.11 | BJKHBEAE_02903 | -
N-succinyl-L-glutamate amidohydrolase | H2O + N-Succinyl-L-glutamate <=> L-Glutamate + Succinate | cytosol | 3.5.1.96 | BJKHBEAE_00244 | -
4-aminobutanal:NAD+ 1-oxidoreductase | H2O + NAD + 4-Aminobutanal => NADH + 2 H+ + GABA | cytosol | 1.2.1.-, 1.2.1.19, 1.2.1.3 | BJKHBEAE_03969 | -
L-glutamate 5-semialdehyde dehydratase (spontaneous) | L-Glutamate5-semialdehyde => H2O + H+ + 1-Pyrroline-5-carboxylate | cytosol | - | - | -
Proline dehydrogenase | FAD + L-Proline <=> FADH2 + 1-Pyrroline-5-carboxylate | cytosol | 1.5.99.8 | BJKHBEAE_03611 | -
L-Proline:NADP+ 5-oxidoreductase | NADP + L-Proline <=> NADPH + 2 H+ + 1-Pyrroline-5-carboxylate | cytosol | 1.5.1.2 | BJKHBEAE_02453 | -
L-Proline:NAD+ 5-oxidoreductase | NAD + L-Proline <=> NADH + 2 H+ + 1-Pyrroline-5-carboxylate | cytosol | 1.5.1.2 | BJKHBEAE_02453 | -
N-succinyl-L-glutamate 5-semialdehyde:NAD+ oxidoreductase | H2O + NAD + N-Succinyl-L-glutamate 5-semialdehyde => NADH + 2 H+ + N-Succinyl-L-glutamate | cytosol | 1.2.1.-, 1.2.1.71 | BJKHBEAE_00242 | -
4-Guanidinobutanamide amidohydrolase | H2O + 4-Guanidinobutanamide => NH3 + 4-Guanidinobutanoate | cytosol | 3.5.1.4 | BJKHBEAE_03795 | -
L-arginine carboxy-lyase (agmatine-forming) | L-Arginine + H+ => CO2 + Agmatine | cytosol | 4.1.1.19 | BJKHBEAE_01805 or BJKHBEAE_02398 | -
Agmatine amidinohydrolase | H2O + Agmatine => Urea + Putrescine | cytosol | 3.5.3.11 | BJKHBEAE_02397 | -
carboxyspermidine:NADP+ oxidoreductase | NADPH + H+ + Putrescine + L-Aspartate4-semialdehyde => H2O + NADP + (2S)-2-amino-5-[(3-aminopropyl)amino]pentanoate | cytosol | 1.5.1.-, 1.5.1.43 | - | -
carboxyspermidine carboxy-lyase (spermidine-forming) | (2S)-2-amino-5-[(3-aminopropyl)amino]pentanoate + H+ => CO2 + Spermidine | cytosol | 4.1.1.-, 4.1.1.96 | - | -
succinyl-CoA:L-arginine N2-succinyltransferase | L-Arginine + Succinyl-CoA => CoA + H+ + N2-Succinyl-L-arginine | cytosol | 2.3.1.109 | BJKHBEAE_00241 | -
N2-succinyl-L-arginine iminohydrolase (decarboxylating) | 2 H2O + 2 H+ + N2-Succinyl-L-arginine => CO2 + 2 NH3 + N2-Succinyl-L-ornithine | cytosol | 2.6.1.69, 3.5.3.23 | BJKHBEAE_00243 | -
N2-Acetyl-L-ornithine amidohydrolase | H2O + N-Acetylornithine <=> Acetate + Ornithine | cytosol | 3.5.1.14, 3.5.1.16 | BJKHBEAE_03252 | -
N-acetyl-L-citrulline amidohydrolase | H2O + N-Acetyl-L-citrulline <=> Acetate + Citrulline | cytosol | 3.5.1.16 | BJKHBEAE_03252 | -
L-ornithine carboxy-lyase (putrescine-forming) | Ornithine + H+ => CO2 + Putrescine | cytosol | 4.1.1.17 | BJKHBEAE_02423 or BJKHBEAE_03728 | -
Carbamoyl-phosphate:L-ornithine carbamoyltransferase | Ornithine + Carbamoylphosphate => Phosphate + H+ + Citrulline | cytosol | 2.1.3.3 | BJKHBEAE_02785 or BJKHBEAE_04276 | -
rxn05126 | H2O + NAD + gamma-glutamyl-gamma-butyraldehyde => NADH + 2 H+ + gamma-Glutamyl-GABA | cytosol | 1.2.1.- | BJKHBEAE_02900 | -
Urea-1-carboxylate amidohydrolase | H2O + 3 H+ + Allophanate => 2 CO2 + 2 NH3 | cytosol | 3.5.1.54 | BJKHBEAE_03656 and BJKHBEAE_03655 | -